AGORA2 Desulfitobacterium hafniense PCP 1: Propanoate metabolism
Organism: Desulfitobacterium hafniense PCP 1
5 reactions and 13 genes.

1. Acetoacetyl Coenzyme A:Acetate Coa-Transferase, EC 6.2.1.16
   Acetoacetate + ATP + Coenzyme A -> Acetoacetyl-CoA + AMP + Diphosphate  (cytosol)
   Genes: (A37Y_RS0104935 or A37Y_RS0117010 or A37Y_RS0102870 or A37Y_RS0104875 or A37Y_RS0113865 or A37Y_RS0117920 or A37Y_RS0112365 or A37Y_RS0122735) and unknown gene

2. Methylmalonyl-CoA mutase, EC 5.4.99.2
   Succinyl-CoA <-> (R)-methylmalonyl-CoA(5-)  (cytosol)
   Genes: A37Y_RS0125160

3. 2-Oxobutanoate formate lyase, EC 2.3.1.54
   2-Oxobutanoate + Coenzyme A -> Formate + Propanoyl-CoA  (cytosol)
   Genes: A37Y_RS0122475 or A37Y_RS0126085

4. Propionate kinase, EC 2.7.2.1
   ADP + Propanoyl phosphate <-> ATP + Propionate  (cytosol)
   Genes: A37Y_RS0120325

5. Acetate Coenzyme A Ligase (ADP-Forming), EC 6.2.1.13
   ATP + Coenzyme A + Propionate -> ADP + hydrogenphosphate + Propanoyl-CoA  (cytosol)
   Genes: unknown gene and A37Y_RS0121955

Genes: A37Y_RS0104935, A37Y_RS0117010, A37Y_RS0102870, A37Y_RS0104875, A37Y_RS0113865, A37Y_RS0117920, A37Y_RS0112365, A37Y_RS0122735, A37Y_RS0121955, A37Y_RS0125160, A37Y_RS0122475, A37Y_RS0126085, A37Y_RS0120325